One subsystem of GCA_000024945.1 (dienerlab/2026_strain_course), a genome-scale metabolic model of an organism or community that the file does not name: 13 reactions and 2 genes.

1. Adenosine aminohydrolase, EC 3.5.4.4
   H2O + H+ + Adenosine => NH3 + Inosine  (cytosol)

2. inosine:phosphate alpha-D-ribosyltransferase, EC 2.4.2.1
   Phosphate + Inosine <=> Ribose 1-phosphate + HYXN  (cytosol)
   Genes: CP001820_1_950

3. Deoxyinosine:orthophosphate ribosyltransferase, EC 2.4.2.2, 2.4.2.4
   Phosphate + Deoxyinosine <=> HYXN + deoxyribose-1-phosphate  (cytosol)
   Genes: CP001820_1_409 or CP001820_1_950

4. Deoxyguanosine:orthophosphate ribosyltransferase, EC 2.4.2.2, 2.4.2.4
   Phosphate + Deoxyguanosine <=> Guanine + deoxyribose-1-phosphate  (cytosol)
   Genes: CP001820_1_409 or CP001820_1_950

5. guanosine:phosphate alpha-D-ribosyltransferase, EC 2.4.2.1
   Phosphate + Guanosine <=> Ribose 1-phosphate + Guanine  (cytosol)
   Genes: CP001820_1_950

6. Adenosine:phosphate alpha-D-ribosyltransferase, EC 2.4.2.1
   Phosphate + Adenosine <=> Ribose 1-phosphate + Adenine  (cytosol)
   Genes: CP001820_1_950

7. Deoxyadenosine:orthophosphate ribosyltransferase, EC 2.4.2.1
   Phosphate + Deoxyadenosine <=> Adenine + deoxyribose-1-phosphate  (cytosol)
   Genes: CP001820_1_950

8. deoxyuridine:orthophosphate 2-deoxy-D-ribosyltransferase, EC 2.4.2.2, 2.4.2.4
   Phosphate + Deoxyuridine <=> Uracil + deoxyribose-1-phosphate  (cytosol)
   Genes: CP001820_1_409 or CP001820_1_950

9. purine-nucleoside:phosphate ribosyltransferase, EC 2.4.2.1
   Phosphate + Nebularine <=> Ribose 1-phosphate + Purine  (cytosol)
   Genes: CP001820_1_950

10. N-Ribosylnicotinamide:orthophosphate ribosyltransferase, EC 2.4.2.1
   Phosphate + N-Ribosylnicotinamide => H+ + Ribose 1-phosphate + Nicotinamide  (cytosol)
   Genes: CP001820_1_950

11. Nicotinate D-ribonucleoside:orthophosphate ribosyltransferase, EC 2.4.2.1
   Phosphate + Nicotinate D-ribonucleoside => H+ + Ribose 1-phosphate + Niacin  (cytosol)
   Genes: CP001820_1_950

12. Xanthosine:orthophosphate ribosyltransferase, EC 2.4.2.1
   Phosphate + Xanthosine => Ribose 1-phosphate + XAN  (cytosol)
   Genes: CP001820_1_950

13. Deoxyadenosine aminohydrolase, EC 3.5.4.4
   H2O + H+ + Deoxyadenosine => NH3 + Deoxyinosine  (cytosol)

Subsystem: adenosine nucleotides degradation II